Cardiolipin Biosynthesis CL(18:0/22:6(4Z,7Z,10Z,13Z,16Z,19Z)/20:5(5Z,8Z,11Z,14Z,17Z)/20:4(5Z,8Z,11Z,14Z)) (SMP0651641)

Organism: Rattus norvegicus
Category: Metabolite Pathway / Metabolic

Summary
Cardiolipin (CL) is an important component of the inner mitochondrial membrane where it constitutes about 20% of the total lipid composition. It is essential for the optimal function of numerous enzymes that are involved in mitochondrial energy metabolism (Wikipedia). Cardiolipin biosynthesis occurs mainly in the mitochondria, but there also exists an alternative synthesis route for CDP-diacylglycerol that takes place in the endoplasmic reticulum. This second route may supplement this pathway. All membrane-localized enzymes are coloured dark green in the image. First, dihydroxyacetone phosphate (or glycerone phosphate) from glycolysis is used by the cytosolic enzyme glycerol-3-phosphate dehydrogenase [NAD(+)] to synthesize sn-glycerol 3-phosphate. Second, the mitochondrial outer membrane enzyme glycerol-3-phosphate acyltransferase esterifies an acyl-group to the sn-1 position of sn-glycerol 3-phosphate to form 1-acyl-sn-glycerol 3-phosphate (lysophosphatidic acid or LPA). Third, the enzyme 1-acyl-sn-glycerol-3-phosphate acyltransferase converts LPA into phosphatidic acid (PA or 1,2-diacyl-sn-glycerol 3-phosphate) by esterifying an acyl-group to the sn-2 position of the glycerol backbone. PA is then transferred to the inner mitochondrial membrane to continue cardiolipin synthesis. Fourth, magnesium-dependent phosphatidate cytidylyltransferase catalyzes the conversion of PA into CDP-diacylglycerol. Fifth, CDP-diacylglycerol--glycerol-3-phosphate 3-phosphatidyltransferase synthesizes phosphatidylglycerophosphate (PGP). Sixth, phosphatidylglycerophosphatase and protein-tyrosine phosphatase dephosphorylates PGP to form phosphatidylglycerol (PG). Last, cardiolipin synthase catalyzes the synthesis of cardiolipin by transferring a phosphatidyl group from a second CDP-diacylglycerol to PG. It requires a divalent metal cation cofactor.

References
PMID 15057822, PMID 22673903, PMID 15489334, PMID 15632090